One subsystem of NCI_H226 (SysBioChalmers/EnzymeConstrained_humanModels), a genome-scale metabolic model of Homo sapiens: 19 reactions and 17 genes.

reaction | equation | compartment | EC | gene rule | PMID
HMR_3482 | AMP + phytanoyl-CoA + PPi <-> ATP + CoA + phytanic acid | peroxisome | 6.2.1.24 | SLC27A2 | 11356164, 10198260
HMR_3484 | AKG + O2 + phytanoyl-CoA -> 2-hydroxyphytanoyl-CoA + CO2 + succinate | peroxisome | 1.14.11.18 | PHYH | 8954107, 16186124, 11555634
HMR_3486 | 2-hydroxyphytanoyl-CoA -> 2(S)-pristanal + formyl-CoA | peroxisome | 4.1.-.- | HACL1 | 10468558, 9166898
HMR_3488 | 2(S)-pristanal + H2O + NAD+ -> (2R,6S,10S)-pristanate + 2 H+ + NADH | peroxisome | 1.14.11.18 | PHYH | 9662422, 11356164
HMR_3489 | (2R,6S,10S)-pristanate + ATP + CoA <-> (2S)-pristanoyl-CoA + AMP + PPi | peroxisome | 6.2.1.3 | ACSL4 or ACOT2 or ACSL3 or ACSL1 | 11356164
Alpha-Methylacyl Coenzyme A Racemase | (2R)-pristanoyl-CoA <-> (2S)-pristanoyl-CoA | peroxisome | 5.1.99.4 | AMACR | 11060344, 11060359, 7649182
HMR_3498 | (2S)-pristanoyl-CoA + O2 -> H2O2 + trans-2,3-dehydropristanoyl-CoA | peroxisome | 1.3.3.6 | ACOX3 or ACOX1 | 11356164, 9271077, 8387517, 8943006, 15599942
HMR_3501 | H2O + trans-2,3-dehydropristanoyl-CoA -> 3-hydroxypristanoyl-CoA | peroxisome | 4.2.1.17 | HADHA and EHHADH and ECI1 and ECI2 | 11060359, 16385454, 8902629, 9089413
HMR_3503 | 3-hydroxypristanoyl-CoA + NAD+ -> 3-ketopristanoyl-CoA + H+ + NADH | peroxisome | 1.1.1.35, 1.1.1.211 | ACAA1 and EHHADH and HSD17B4 | 11060359, 16385454, 8902629, 9089413
4, 8, 12-Trimethyltridecanoyl Coenzyme A:Propanoyl Coenzyme A C2-4, 8, 12-Trimethyltridecanoyltransferase | 3-ketopristanoyl-CoA + CoA -> 4,8,12-trimethyltridecanoyl-CoA + propanoyl-CoA | peroxisome | 2.3.1.154 | ACAA1 and MYO5B | 10706581, 16685654
HMR_3506 | 4,8,12-trimethyltridecanoyl-CoA + O2 -> (4R,8R,12R)-trimethyl-(2E)-tridecenoyl-CoA + H2O2 | peroxisome | 1.3.3.6 | ACOX3 or ACOX1 | 11356164, 9271077, 9469587
HMR_3508 | (4R,8R,12R)-trimethyl-(2E)-tridecenoyl-CoA + H2O -> 3(R)-hydroxy-(4R,8R,12R)-trimethyl-tridecanoyl-CoA | peroxisome | 4.2.1.17 | HADHA and EHHADH and ECI1 and ECI2 | 11060359
HMR_3509 | 3(R)-hydroxy-(4R,8R,12R)-trimethyl-tridecanoyl-CoA + NAD+ -> 3-oxo-(4R,8R,12R)-trimethyl-tridecanoyl-CoA + H+ + NADH | peroxisome | 1.1.1.35, 1.1.1.211 | ACAA1 and EHHADH and HSD17B4 | 11060359
HMR_3510 | 3-oxo-(4R,8R,12R)-trimethyl-tridecanoyl-CoA + CoA -> (2R,6R,10R)-trimethyl-hendecanoyl-CoA + acetyl-CoA | peroxisome | 2.3.1.16 | ACAA1 and MYO5B | 11060359
HMR_3511 | (2R,6R,10R)-trimethyl-hendecanoyl-CoA -> (2S,6R,10R)-trimethyl-hendecanoyl-CoA | peroxisome | 5.1.99.4 | AMACR | 11060359
HMR_3512 | (2S,6R,10R)-trimethyl-hendecanoyl-CoA + O2 -> (2S,6R,10R)-trimethyl-(2E)-hendecenoyl-CoA + H2O2 | peroxisome | 1.3.3.6 | ACOX3 or ACOX1 | 11356164, 9271077
HMR_3513 | (2S,6R,10R)-trimethyl-(2E)-hendecenoyl-CoA + H2O -> 3(R)-hydroxy-(2S,6R,10)-trimethyl-hendecanoyl-CoA | peroxisome | 4.2.1.17 | HADHA and EHHADH and ECI1 and ECI2 | 11060359
HMR_3514 | 3(R)-hydroxy-(2S,6R,10)-trimethyl-hendecanoyl-CoA + NAD+ -> 3-oxo-(2S,6R,10R)-trimethyl-hendecanoyl-CoA + H+ + NADH | peroxisome | 1.1.1.35, 1.1.1.211 | ACAA1 and EHHADH and HSD17B4 | 11060359
HMR_3515 | 3-oxo-(2S,6R,10R)-trimethyl-hendecanoyl-CoA + CoA -> 4(R),8-dimethyl-nonanoyl-CoA + propanoyl-CoA | peroxisome | 2.3.1.154 | ACAA1 and MYO5B | 11060359

Genes: SLC27A2, PHYH, HACL1, ACSL4, ACOT2, ACSL3, ACSL1, AMACR, ACOX3, ACOX1, HADHA, EHHADH, ECI1, ECI2, ACAA1, HSD17B4, MYO5B

Subsystem: Beta oxidation of phytanic acid (peroxisomal)